Pathway: Selenocompound metabolism - Campylobacter coli FB1
KEGG pathway ccof00450
Organism: Campylobacter coli FB1 (Prokaryotes > Bacteria > Campylobacterota > Campylobacter)
Genes are placed on KEGG's reference pathway by orthology. The organism may not use every step.
Class: Metabolism > Metabolism of other amino acids

Reactions:
Hydrogen selenide => Selenophosphoric acid. ATP + Hydrogen selenide + H2O <=> AMP + Selenophosphoric acid + Orthophosphate (R03595, EC 2.7.9.3). Catalysed by selenide, water dikinase: selD (VC76_07435).
L-Seryl-tRNA(Sec) + Selenophosphoric acid => L-Selenocysteinyl-tRNA(Sec). L-Seryl-tRNA(Sec) + Selenophosphoric acid <=> L-Selenocysteinyl-tRNA(Sec) + Orthophosphate (R08219, EC 2.9.1.1). Catalysed by L-seryl-tRNA(Ser) seleniumtransferase: selA (VC76_06920).
Selenate => Adenylyl selenate. ATP + Selenate <=> Diphosphate + Adenylyl selenate (R04929, EC 2.7.7.4). Catalysed by sulfate adenylyltransferase: sat (VC76_00810).
L-Selenocystathionine => Selenohomocysteine. L-Selenocystathionine + H2O <=> Selenohomocysteine + Ammonia + Pyruvate (R04941, EC 4.4.1.13). Catalysed by cysteine-S-conjugate beta-lyase: metC (VC76_06975).
Selenohomocysteine => L-Selenomethionine. Selenohomocysteine + 5-Methyltetrahydropteroyltri-L-glutamate <=> L-Selenomethionine + Tetrahydropteroyltri-L-glutamate (R09365, EC 2.1.1.14). Catalysed by 5-methyltetrahydropteroyltriglutamate--homocysteine methyltransferase: metE (VC76_05905).
L-Selenomethionine => Selenomethionyl-tRNA(Met). ATP + L-Selenomethionine + tRNA(Met) <=> AMP + Diphosphate + Selenomethionyl-tRNA(Met) (R04773, EC 6.1.1.10). Catalysed by methionyl-tRNA synthetase: metG (VC76_04060).
Selenite => Hydrogen selenide. Hydrogen selenide + 3 NADP+ + 3 H2O <=> Selenite + 3 NADPH + 5 H+ (R03596, EC 1.8.1.9). Catalysed by thioredoxin reductase (NADPH): VC76_02885, trxB (VC76_08000).
Methylselenic acid => Methaneselenol. 2 NADPH + 2 H+ + Methylselenic acid <=> 2 NADP+ + 2 H2O + Methaneselenol (R09372, EC 1.8.1.9). Catalysed by thioredoxin reductase (NADPH): VC76_02885, trxB.
